272944.4 (emmamglass/ProbioticsAndWomensHealth): Biotin metabolism
Organism: Rickettsia conorii str. Malish 7
4 reactions and 4 genes.
The model file names no subsystems; reactions are grouped by the subsystem or pathway that their identifiers have in BiGG, VMH, KEGG or MetaCyc, so a group may be only a fragment of its pathway.
The model names genes by KEGG entries, such as ksd:KS2013_460. These are probably homologs, not this organism's own genes.

1. S-Adenosyl-L-Methionine:Malonyl-Coa O-Methyltransferase (rxn16385_c), EC 2.1.1.197
   Malonyl-CoA + S-Adenosyl-L-methionine ⇌ Malonyl-CoA methyl ester + S-Adenosyl-homocysteine  (cytosol)
   Genes: ksd:KS2013_460

2. 7,8-Diaminononanoate:carbon-dioxide cyclo-ligase (rxn27785_c), EC 6.3.3.3
   7-8-Diaminononanoate + ATP + CO2 → Dethiobiotin + ADP + Phosphate + 3 H+  (cytosol)
   Genes: sgl:SG1466

3. Biotin:CoA ligase (AMP-forming) (rxn00792_c), EC 6.2.1.11, 6.3.4.10, 6.3.4.11
   BIOT + ATP → Biotinyl-5-AMP + PPi  (cytosol)
   Genes: rco:RC0773 or wci:WS105_0555

4. Biotinyl-5'-AMP:apo-[carboxylase] ligase (AMP-forming) (rxn06864_c), EC 6.3.4.10, 6.3.4.11, 6.3.4.15
   Apo-[carboxylase] + Biotinyl-5-AMP ⇌ Holo-[carboxylase] + AMP + 2 H+  (cytosol)
   Genes: rco:RC0773 or wci:WS105_0555